One subsystem of Path2Models BMID000000140304, a genome-scale metabolic model of Granulibacter bethesdensis (strain ATCC BAA-1260 / CGDNIH1): 5 reactions and 5 genes.
The model assigns no subsystems; reactions are grouped by the KEGG pathway of their KEGG reaction, so a group may be only a fragment of its pathway. Arrows are two-way because the pipeline did not curate directions.

1. 2,5-dioxopentanoate:NADP+ 5-oxidoreductase, EC 1.2.1.-, 1.2.1.26, 1.2.1.3
   H2O + NADP(+) + 2,5-dioxopentanoate ⇌ 2 H(+) + 2-oxoglutarate + NADPH  (intracellular)
   Genes: GbCGDNIH1_1022
   KEGG R00264

2. L-gulono-1,4-lactone:oxygen 2-oxidoreductase, EC 1.1.3.24, 1.1.3.8
   dioxygen + L-gulono-1,4-lactone ⇌ hydrogen peroxide + L-xylo-hex-3-ulono-1,4-lactone  (intracellular)
   Genes: GbCGDNIH1_2280 or MetaCyc_GHON_2330_MONOMER
   KEGG R03184

3. R00647, EC 1.1.3.8
   H(+) + ascorbate ⇌ L-xylo-hex-3-ulono-1,4-lactone  (intracellular)
   Genes: GbCGDNIH1_2280
   KEGG R00647

4. UDP-glucose:NAD+ 6-oxidoreductase, EC 1.1.1.22
   H2O + UDP-D-glucose(2-) + 2 NAD(+) ⇌ 3 H(+) + 2 NADH(2-) + UDP-alpha-D-glucuronate(3-)  (intracellular)
   Genes: GbCGDNIH1_2221 or MetaCyc_GHON_2271_MONOMER
   KEGG R00286

5. D-Glucuronolactone:NAD+ oxidoreductase, EC 1.2.1.3
   3 H(+) + NADH(2-) + D-glucarate ⇌ D-glucurono-6,3-lactone + 2 H2O + NAD(+)  (intracellular)
   Genes: GbCGDNIH1_1022
   KEGG R02957

Subsystem: Ascorbate and aldarate metabolism